A KEGG organism pathway
Organism: Pseudomonas chlororaphis subsp. aurantiaca (Prokaryotes > Bacteria > other Gammaproteobacteria > Pseudomonas)
Derived from the reference map by orthology, which does not show that the pathway is active here.

Reaction sequence 1:
1. D-Fructose 6-phosphate => D-Glucosamine 6-phosphate. L-Glutamine + D-Fructose 6-phosphate <=> L-Glutamate + D-Glucosamine 6-phosphate (R00768, EC 2.6.1.16). Catalysed by glutamine---fructose-6-phosphate transaminase (isomerizing): JM49_00095, JM49_24895.
2. D-Glucosamine 6-phosphate <=> alpha-D-Glucosamine 1-phosphate. alpha-D-Glucosamine 1-phosphate <=> D-Glucosamine 6-phosphate (R02060, EC 5.4.2.10). Catalysed by phosphoglucosamine mutase: glmM (JM49_26130).
3. alpha-D-Glucosamine 1-phosphate => N-Acetyl-alpha-D-glucosamine 1-phosphate. Acetyl-CoA + alpha-D-Glucosamine 1-phosphate <=> CoA + N-Acetyl-alpha-D-glucosamine 1-phosphate (R05332, EC 2.3.1.157). Catalysed by bifunctional UDP-N-acetylglucosamine pyrophosphorylase / glucosamine-1-phosphate N-acetyltransferase: glmU (JM49_00085).
4. N-Acetyl-alpha-D-glucosamine 1-phosphate => UDP-N-acetyl-alpha-D-glucosamine. UTP + N-Acetyl-alpha-D-glucosamine 1-phosphate <=> Diphosphate + UDP-N-acetyl-alpha-D-glucosamine (R00416, EC 2.7.7.23). Catalysed by bifunctional UDP-N-acetylglucosamine pyrophosphorylase / glucosamine-1-phosphate N-acetyltransferase: glmU.
5. UDP-N-acetyl-alpha-D-glucosamine => UDP-N-acetyl-3-(1-carboxyvinyl)-D-glucosamine. Phosphoenolpyruvate + UDP-N-acetyl-alpha-D-glucosamine <=> UDP-N-acetyl-3-(1-carboxyvinyl)-D-glucosamine + Orthophosphate (R00660, EC 2.5.1.7). Catalysed by UDP-N-acetylglucosamine 1-carboxyvinyltransferase: JM49_25645.
6. UDP-N-acetyl-3-(1-carboxyvinyl)-D-glucosamine => UDP-N-acetylmuramate. UDP-N-acetylmuramate + NAD+ <=> UDP-N-acetyl-3-(1-carboxyvinyl)-D-glucosamine + NADH + H+ (R03191, EC 1.3.1.98). Catalysed by UDP-N-acetylmuramate dehydrogenase: JM49_21365. Alternatively: UDP-N-acetylmuramate + NADP+ <=> UDP-N-acetyl-3-(1-carboxyvinyl)-D-glucosamine + NADPH + H+ (R03192, EC 1.3.1.98). Catalysed by UDP-N-acetylmuramate dehydrogenase: JM49_21365.

Reaction sequence 2:
1. 1,6-Anhydro-N-acetyl-beta-muramate => N-Acetylmuramic acid 6-phosphate. ATP + 1,6-Anhydro-N-acetyl-beta-muramate + H2O <=> ADP + N-Acetylmuramic acid 6-phosphate (R12755, EC 2.7.1.170). Catalysed by anhydro-N-acetylmuramic acid kinase: JM49_03295.
2. N-Acetylmuramic acid 6-phosphate => N-Acetylmuramate. N-Acetylmuramic acid 6-phosphate + H2O <=> N-Acetylmuramate + Orthophosphate (R11785, EC 3.1.3.105). Catalysed by N-acetyl-D-muramate 6-phosphate phosphatase: JM49_09280.
3. N-Acetylmuramate => N-Acetylmuramic acid alpha-1-phosphate. N-Acetylmuramate + ATP <=> N-Acetylmuramic acid alpha-1-phosphate + ADP (R11024, EC 2.7.1.221). Catalysed by N-acetylmuramate 1-kinase: JM49_03150.
4. N-Acetylmuramic acid alpha-1-phosphate => UDP-N-acetylmuramate. N-Acetylmuramic acid alpha-1-phosphate + UTP <=> UDP-N-acetylmuramate + Diphosphate (R11025, EC 2.7.7.99). Catalysed by N-acetyl-alpha-D-muramate 1-phosphate uridylyltransferase: JM49_03155.

Reaction sequence 3:
1. alpha-D-Glucose => alpha-D-Glucose 6-phosphate. ATP + alpha-D-Glucose <=> ADP + alpha-D-Glucose 6-phosphate (R01786, EC 2.7.1.2). Catalysed by glucokinase: JM49_07810.
2. alpha-D-Glucose 6-phosphate <=> D-Glucose 1-phosphate. D-Glucose 1-phosphate <=> alpha-D-Glucose 6-phosphate (R00959, EC 5.4.2.2). Catalysed by phosphoglucomutase: JM49_14430; phosphomannomutase / phosphoglucomutase: JM49_01035, JM49_09350.
3. D-Glucose 1-phosphate <=> UDP-glucose. UTP + D-Glucose 1-phosphate <=> Diphosphate + UDP-glucose (R00289, EC 2.7.7.9). Catalysed by UTP--glucose-1-phosphate uridylyltransferase: JM49_13835.

Reaction sequence 4:
1. D-Fructose 6-phosphate <=> D-Mannose 6-phosphate. D-Mannose 6-phosphate <=> D-Fructose 6-phosphate (R00772, EC 5.3.1.8). Catalysed by mannose-1-phosphate guanylyltransferase / mannose-6-phosphate isomerase: JM49_04900, cpsB (JM49_09345), JM49_25180.
2. D-Mannose 6-phosphate <=> D-Mannose 1-phosphate (R01818, EC 5.4.2.8). Catalysed by phosphomannomutase / phosphoglucomutase: JM49_01035, JM49_09350.
3. D-Mannose 1-phosphate <=> GDP-mannose. GTP + D-Mannose 1-phosphate <=> Diphosphate + GDP-mannose (R00885, EC 2.7.7.13). Catalysed by mannose-1-phosphate guanylyltransferase / mannose-6-phosphate isomerase: JM49_04900, cpsB, JM49_25180.

Reaction sequence 5:
1. UDP-glucose => UDP-glucuronate. UDP-glucose + H2O + 2 NAD+ <=> UDP-glucuronate + 2 NADH + 2 H+ (R00286, EC 1.1.1.22). Catalysed by UDPglucose 6-dehydrogenase: JM49_15625, JM49_15745.
2. UDP-glucuronate <=> UDP-D-galacturonate (R01385, EC 5.1.3.6). Catalysed by UDP-glucuronate 4-epimerase: JM49_15040, JM49_15750.

Further reactions:
  UDP-glucose <=> UDP-alpha-D-galactose (R00291, EC 5.1.3.2). Catalysed by UDP-glucose 4-epimerase: JM49_03695.
  Chitin => N-Acetyl-D-glucosamine. Chitin + H2O <=> N-Acetyl-D-glucosamine + Chitin (R01206, EC 3.2.1.14). Catalysed by chitinase: JM49_14390, JM49_20040.
  N-Acetyl-D-glucosamine 6-phosphate => D-Glucosamine 6-phosphate. N-Acetyl-D-glucosamine 6-phosphate + H2O <=> D-Glucosamine 6-phosphate + Acetate (R02059, EC 3.5.1.25). Catalysed by N-acetylglucosamine-6-phosphate deacetylase: JM49_24890.
  N-Acetyl-D-glucosamine => N-Acetyl-D-glucosamine 6-phosphate. Protein N(pi)-phospho-L-histidine + N-Acetyl-D-glucosamine <=> Protein histidine + N-Acetyl-D-glucosamine 6-phosphate (R05199, EC 2.7.1.193). Catalysed by N-acetylglucosamine PTS system EIICBA or EIICB component: JM49_24905.
  N-Acetyl-D-glucosamine => N-Acetyl-alpha-D-glucosamine 1-phosphate. N-Acetyl-D-glucosamine + ATP <=> N-Acetyl-alpha-D-glucosamine 1-phosphate + ADP (R08968, EC 2.7.1.162, 2.7.1.-). Catalysed by N-acetylmuramate 1-kinase: JM49_03150.
  Chitin => Chitobiose. Chitin + H2O <=> Chitobiose + Chitin (R02334, EC 3.2.1.14). Catalysed by chitinase: JM49_14390, JM49_20040.
  Chitobiose => N-Acetyl-D-glucosamine. Chitobiose + H2O <=> 2 N-Acetyl-D-glucosamine (R00022, EC 3.2.1.52). Catalysed by beta-N-acetylhexosaminidase: JM49_20455.
  alpha-D-Glucose 6-phosphate <=> beta-D-Fructose 6-phosphate (R02740, EC 5.3.1.9). Catalysed by glucose-6-phosphate isomerase: JM49_04990.
  alpha-D-Glucose 6-phosphate <=> D-Fructose 6-phosphate (R13199, EC 5.3.1.9). Catalysed by glucose-6-phosphate isomerase: JM49_04990.
  D-Glucose 1-phosphate <=> CDP-glucose. CTP + D-Glucose 1-phosphate <=> Diphosphate + CDP-glucose (R00956, EC 2.7.7.33). Catalysed by glucose-1-phosphate cytidylyltransferase: JM49_22260.
  D-Glucose 1-phosphate => dTDP-glucose. dTTP + D-Glucose 1-phosphate <=> Diphosphate + dTDP-glucose (R02328, EC 2.7.7.24). Catalysed by glucose-1-phosphate thymidylyltransferase: JM49_28900.
  GDP-mannose => GDP-D-mannuronate. GDP-mannose + H2O + 2 NAD+ <=> GDP-D-mannuronate + 2 NADH + 2 H+ (R00880, EC 1.1.1.132). Catalysed by GDP-mannose 6-dehydrogenase: JM49_25125.
  D-Fructose => D-Fructose 6-phosphate. ATP + D-Fructose <=> ADP + D-Fructose 6-phosphate (R00760, EC 2.7.1.4). Catalysed by fructokinase: JM49_15730.

Name of this pathway: Amino sugar and nucleotide sugar metabolism - Pseudomonas chlororaphis subsp. aurantiaca
KEGG pathway pcp00520
Class: Metabolism > Glycan biosynthesis and metabolism

Modules complete in this genome:
  UDP-Glc biosynthesis, Glc => UDP-Glc (M00549)
  UDP-GlcNAc biosynthesis, prokaryotes, Fru-6P => UDP-GlcNAc (M00909)
  UDP-MurNAc biosynthesis, Fru-6P => UDP-MurNAc (M00995)
  UDP-GlcA/GalA biosynthesis, UDP-Glc => UDP-GlcA => UDP-GalA (M00999)
  UDP-MurNAc biosynthesis, anhMurNAc => UDP-MurNAc (M00996)
  GDP-Man biosynthesis, Fru-6P => GDP-Man (M01000)
